Carotenoid biosynthesis in Streptomyces scabies (strain 87.22)
Subsystem of Path2Models BMID000000140210, a genome-scale metabolic model of Streptomyces scabies (strain 87.22). It holds 12 reactions and 6 genes.
The model assigns no subsystems; reactions are grouped by the KEGG pathway of their KEGG reaction, so a group may be only a fragment of its pathway. Arrows are two-way because the pipeline did not curate directions.

1. R07858 (MNXR17618_i)
   Isorenieratene <=> beta-Isorenieratene  (intracellular)
   Genes: SCAB_5511

2. R07857 (MNXR17617_i)
   all-trans-beta-carotene <=> beta-Isorenieratene  (intracellular)
   Genes: SCAB_5511

3. carotenoid beta-end group lyase (decyclizing) (MNXR15795_i), EC 5.5.1.-, 5.5.1.19
   neurosporene <=> beta-zeacarotene  (intracellular)
   Genes: SCAB_5491

4. carotenoid beta-end group lyase (decyclizing) (MNXR17616_i), EC 5.5.1.19
   beta-zeacarotene <=> 7,8-Dihydro-beta-carotene  (intracellular)
   Genes: SCAB_5491

5. carotenoid beta-end group lyase (decyclizing) (MNXR15454_i), EC 5.5.1.19
   all-trans-beta-carotene <=> gamma-carotene  (intracellular)
   Genes: SCAB_5491

6. R07541 (MNXR17379_i)
   gamma-carotene <=> Chlorobactene  (intracellular)
   Genes: SCAB_5511

7. carotenoid beta-end group lyase (decyclizing) (MNXR16029_i), EC 5.5.1.19
   lycopene <=> gamma-carotene  (intracellular)
   Genes: SCAB_5491

8. carotenoid beta-end group lyase (decyclizing) (MNXR60336_i), EC 5.5.1.-, 5.5.1.19
   delta-carotene <=> alpha-carotene  (intracellular)
   Genes: SCAB_5491

9. Geranylgeranyl-diphosphate:geranylgeranyl-diphosphate geranylgeranyltransferase (MNXR57020_i), EC 2.5.1.32, 2.5.1.99
   2 Geranylgeranyl diphosphate <=> diphosphate(3-) + (1R,2R,3R)-prephytoene diphosphate  (intracellular)
   Genes: SCAB_12991 or SCAB_5441

10. prephytoene diphosphate:geranylgeranyl-diphosphate geranylgeranyltransferase (MNXR15602_i), EC 2.5.1.32
   diphosphate(3-) + 15-cis-phytoene <=> (1R,2R,3R)-prephytoene diphosphate  (intracellular)
   Genes: SCAB_12991 or SCAB_5441 or MetaCyc_GJ76_1233_MONOMER or MetaCyc_GJ76_1234_MONOMER

11. prephytoene diphosphate:geranylgeranyl-diphosphate geranylgeranyltransferase (MNXR8603_i), EC 2.5.1.32, 2.5.1.99
   diphosphate(3-) + all-trans-phytoene <=> (1R,2R,3R)-prephytoene diphosphate  (intracellular)
   Genes: SCAB_12991 or SCAB_5441 or MetaCyc_GJ76_1233_MONOMER or MetaCyc_GJ76_1234_MONOMER

12. farnesyl-diphosphate:farnesyl-diphosphate farnesyltransferase (MNXR59177_i), EC 2.5.1.-, 2.5.1.103, 2.5.1.21, 2.5.1.96
   2 Farnesyl diphosphate <=> diphosphate(3-) + presqualene diphosphate  (intracellular)
   Genes: MetaCyc_GJ76_1233_MONOMER or MetaCyc_GJ76_1234_MONOMER

Genes: SCAB_5511, SCAB_5491, SCAB_12991, SCAB_5441, MetaCyc_GJ76_1233_MONOMER, MetaCyc_GJ76_1234_MONOMER